One carbon pool by folate in an organism or community that the file does not name
Subsystem of iVnat (biosustain/iVnat), a genome-scale metabolic model of an organism or community that the file does not name. It holds 11 reactions and 13 genes.
The model file names no subsystems; reactions are grouped by the subsystem or pathway that their identifiers have in BiGG, VMH, KEGG or MetaCyc, so a group may be only a fragment of its pathway.

reaction | equation | compartment | EC | gene rule | PMID
rxn00910_c0: 5-methyltetrahydrofolate:NADP+ oxidoreductase | 5_Methyltetrahydrofolate + NADP ⇌ 5 10 Methylenetetrahydrofolate + H plus + NADPH | cytosol_0 | 1.5.1.20 | PN96_RS14985 | -
rxn00907_c0: 5,10-methylenetetrahydrofolate:NADP+ oxidoreductase | 5 10 Methylenetetrahydrofolate + NADP ⇌ 5 10 Methenyltetrahydrofolate + NADPH | cytosol_0 | 1.5.1.5 | PN96_RS09240 and PN96_RS09240 | -
rxn01211_c0: 5,10-Methenyltetrahydrofolate 5-hydrolase(decyclizing) | H2O + 5 10 Methenyltetrahydrofolate ⇌ H plus + 10_Formyltetrahydrofolate | cytosol_0 | 3.5.4.9 | (PN96_RS21130_CDS_1 or PN96_RS21130) or (PN96_RS09240 and PN96_RS09240) | -
rxn02283_c0: 5-Formyltetrahydrofolate:L-glutamate N-formiminotransferase | 5_Formyltetrahydrofolate + L_Glutamate ⇌ N Formyl L glutamate + H plus + Tetrahydrofolate | cytosol_0 | 2.1.2.5 | PN96_RS13720_CDS_1 or PN96_RS13720 | -
rxn03005_c0: rxn03005 | 2 H plus + N Formyl GAR + Tetrahydrofolate ⇌ H2O + GAR + 5 10 Methenyltetrahydrofolate | cytosol_0 | 2.1.2.2 | PN96_RS02460 or PN96_RS07220_CDS_1 or PN96_RS02460_CDS_1 | -
rxn01652_c0: S Aminomethyldihydrolipoylprotein 6S tetrahydrofolate aminomethyltransferase ammonia forming | H2O + 5 10 Methenyltetrahydrofolate ⇌ 5_Formyltetrahydrofolate + H plus | cytosol_0 | 2.1.2.10 | PN96_RS02460_CDS_1 or PN96_RS02460 or PN96_RS07220_CDS_1 | -
rxn01653_c0: 5-Formyltetrahydrofolate cyclo-ligase (ADP-forming) | 5_Formyltetrahydrofolate + ATP → 5 10 Methenyltetrahydrofolate + ADP + Phosphate | cytosol_0 | 6.3.3.2 | (PN96_RS00960_CDS_1 or PN96_RS00960) or PN96_RS08740_CDS_1 | -
rxn04954_c0: 5-methyltetrahydrofolate:NAD+ oxidoreductase | 5_Methyltetrahydrofolate + NAD ⇌ NADH + 5 10 Methylenetetrahydrofolate + H plus | cytosol_0 | 1.5.1.20 | PN96_RS14985 | -
rxn01602_c0: Dihydrofolate:NADP+ oxidoreductase | Dihydrofolate + NADP ⇌ H plus + Folate + NADPH | cytosol_0 | 1.5.1.3 | PN96_RS11815 | -
rxn00686_c0: 5,6,7,8-Tetrahydrofolate:NADP+ oxidoreductase | NADP + Tetrahydrofolate ⇌ H plus + Dihydrofolate + NADPH | cytosol_0 | 1.5.1.3 | PN96_RS11815 | -
rxn00690_c0: Formate:tetrahydrofolate ligase (ADP-forming) | Formate + ATP + Tetrahydrofolate ⇌ 10_Formyltetrahydrofolate + ADP + Phosphate | cytosol_0 | 6.3.4.3 | PN96_RS21130 or PN96_RS21130_CDS_1 | -

Genes: PN96_RS14985, PN96_RS09240, PN96_RS13720_CDS_1, PN96_RS13720, PN96_RS21130_CDS_1, PN96_RS21130, PN96_RS00960_CDS_1, PN96_RS00960, PN96_RS08740_CDS_1, PN96_RS02460, PN96_RS07220_CDS_1, PN96_RS02460_CDS_1, PN96_RS11815